One subsystem of L_lactis_3A (DriesClose/Validation-PaRMMoSaHN), a genome-scale metabolic model of an organism or community that the file does not name: 19 reactions and 8 genes.

reaction | equation | compartment | EC | gene rule | PMID
Ethanol:NAD+ oxidoreductase | NAD + Ethanol ⇌ H+ + NADH + Acetaldehyde | cytosol | 1.1.1.1 | EABAIN_11850 | -
propanoyl-CoA:phosphate propanoyltransferase | Phosphate + Propionyl-CoA ⇌ CoA + Propionyl phosphate | cytosol | 2.3.1.222 | EABAIN_08950 | -
Glycerol:NAD+ oxidoreductase | NAD + Glycerol ⇌ H+ + NADH + D-Glyceraldehyde | cytosol | 1.1.1.1 | EABAIN_01540 or EABAIN_01890 or EABAIN_10490 or EABAIN_11850 | -
Retinol:NAD+ oxidoreductase | NAD + Retinol ⇌ H+ + NADH + Retinal | cytosol | 1.1.1.1 | EABAIN_00310 or EABAIN_11850 | -
Propane-1,3-diol:NAD+ 1-oxidoreductase | H+ + NADH + Propanal ⇌ NAD + Optal | cytosol | 1.1.1.1 | EABAIN_11850 | -
Phenylethylalcohol:NAD+ oxidoreductase | NAD + 2-phenylethanol ⇌ H+ + NADH + alpha-Tolualdehyde | cytosol | 1.1.1.1 | EABAIN_11850 | -
ATP:branched-chain-fatty-acid 1-phosphotransferase | H+ + ATP + Isobutyrate ⇌ ADP + 2-Methylpropionyl phosphate | cytosol | 2.7.2.7, 2.7.2.1, 2.7.2.15, 2.7.2.14 | EABAIN_11190 or EABAIN_11195 | -
4-Hydroxyphenylethanol:NAD+ oxidoreductase | NAD + Tyrosol ⇌ H+ + NADH + 4-Hydroxyphenylacetaldehyde | cytosol | 1.1.1.1 | EABAIN_11850 | -
rxn03282 | NAD + 5beta-Cholestane-3alpha,7alpha,26-triol ⇌ H+ + NADH + 3alpha,7alpha-Dihydroxy-5beta-cholestan-26-al | cytosol | 1.1.1.1 | EABAIN_11850 | -
3,4-Dihydroxyphenylethyleneglycol:NAD+ oxidoreductase | NAD + 3,4-Dihydroxyphenylethyleneglycol ⇌ H+ + NADH + 3,4-Dihydroxymandelaldehyde | cytosol | 1.1.1.1 | EABAIN_11850 | -
3-Methylbutanol:NAD(P) oxidoreductase | NAD + Isoamyl alcohol ⇌ H+ + NADH + 3-Methylbutanal | cytosol | 1.1.1.1 | EABAIN_11850 | -
1-hydroxymethylnaphthalene:NAD+ oxidoreductase | NAD + 1-Naphthalenemethanol ⇌ H+ + NADH + 1-Naphthaldehyde | cytosol | 1.1.1.1 | EABAIN_11850 | -
(2-naphthyl)methanol:NAD+ oxidoreductase | NAD + (2-Naphthyl)methanol ⇌ H+ + NADH + 2-Naphthaldehyde | cytosol | 1.1.1.1 | EABAIN_11850 | -
Trichloroethanol:NAD+ oxidoreductase | H+ + NADH + Chloral hydrate → H2O + NAD + Trichloroethanol | cytosol | 1.1.1.1 | EABAIN_11850 | -
alcophosphamide:NAD+ oxidoreductase | H+ + NADH + Aldophosphamide ⇌ NAD + Alcophosphamide | cytosol | 1.1.1.1 | EABAIN_11850 | -
2-phenyl-1,3-propanediol monocarbamate:NAD+ oxidoreductase | NAD + 2-Phenyl-1,3-propanediol monocarbamate ⇌ H+ + NADH + 3-Carbamoyl-2-phenylpropionaldehyde | cytosol | 1.1.1.1 | EABAIN_11850 | -
4-hydroxy-5-phenyltetrahydro-1,3-oxazin-2-one:NAD+ oxidoreductase | NAD + 4-Hydroxy-5-phenyltetrahydro-1,3-oxazin-2-one ⇌ H+ + NADH + 5-Phenyl-1,3-oxazinane-2,4-dione | cytosol | 1.1.1.1 | EABAIN_11850 | -
trans-3-Chloro-2-propene-1-ol:NAD+ oxidoreductase | NAD + trans-3-Chloro-2-propene-1-ol ⇌ H+ + NADH + 3-Chloroallyl aldehyde | cytosol | 1.1.1.1 | EABAIN_11850 | -
cis-3-Chloro-2-propene-1-ol:NAD+ oxidoreductase | NAD + cis-3-Chloro-2-propene-1-ol ⇌ H+ + NADH + cis-3-Chloroallyl aldehyde | cytosol | 1.1.1.1 | EABAIN_11850 | -

Genes: EABAIN_11850, EABAIN_08950, EABAIN_01540, EABAIN_01890, EABAIN_10490, EABAIN_00310, EABAIN_11190, EABAIN_11195

Subsystem: (S)-propane-1,2-diol degradation